Clostridium_butyricum_strain_KNU-L09_SEED_model (Waschina/gapseqEval): Primary bile acid biosynthesis
Organism: Clostridium butyricum
6 reactions and 5 genes.
The model file names no subsystems; reactions are grouped by the subsystem or pathway that their identifiers have in BiGG, VMH, KEGG or MetaCyc, so a group may be only a fragment of its pathway.

1. chenodeoxycholoyltaurine amidohydrolase (rxn02796_c0), EC 3.5.1.24, 3.5.1.74
   H2O + Taurochenodeoxycholate <-> Taurine + Chenodiol  (cytosol_0)
   Genes: fig|1492.48.peg.769 or fig|1492.48.peg.2632 or fig|1492.48.peg.487

2. Taurocholate amidohydrolase (rxn02015_c0), EC 3.5.1.24
   H2O + Taurocholate <-> Taurine + Cholate  (cytosol_0)
   Genes: fig|1492.48.peg.487 or fig|1492.48.peg.2632 or fig|1492.48.peg.769

3. Glycocholate amidohydrolase (rxn04068_c0), EC 3.5.1.24
   H2O + Glycocholate <-> Glycine + Cholate  (cytosol_0)
   Genes: fig|1492.48.peg.487 or fig|1492.48.peg.2632 or fig|1492.48.peg.769

4. Glycochenodeoxycholate amidohydrolase (rxn02795_c0), EC 3.5.1.24
   H2O + Glycochenodeoxycholate <-> Glycine + Chenodiol  (cytosol_0)
   Genes: fig|1492.48.peg.487 or fig|1492.48.peg.2632 or fig|1492.48.peg.769

5. 3alpha 7alpha 12alpha trihydroxy 5beta cholanoyl CoA propanoyl CoA C acyltransferase (rxn02639_c0), EC 2.3.1.176
   Propionyl-CoA + Choloyl-CoA <-> CoA + 3alpha,7alpha,12alpha-Trihydroxy-5beta-24-oxocholestanoyl-CoA  (cytosol_0)
   Genes: fig|1492.48.peg.1496 or fig|1492.48.peg.2928

6. Propanoyl-CoA:acetyl-CoA C-acyltransferase (rxn14138_c0), EC 2.3.1.176
   Propionyl-CoA + Chenodeoxycholoyl-CoA <-> CoA + 3alpha,7alpha-Dihydroxy-5beta-24-oxocholestanoyl-CoA  (cytosol_0)
   Genes: fig|1492.48.peg.2928 or fig|1492.48.peg.1496

Genes: fig|1492.48.peg.769, fig|1492.48.peg.2632, fig|1492.48.peg.487, fig|1492.48.peg.1496, fig|1492.48.peg.2928